AGORA2 Escherichia coli P0299438 9: Ascorbate and aldarate metabolism
Organism: Escherichia coli P0299438 9
6 reactions and 4 genes.

1. L-ascorbate 6-phosphate lactonase (ASCBPL), EC 3.1.1.-
   L-ascorbate-6-phosphate + H2O => 3-keto-L-gulonate-6-phosphate + H+  (cytosol)
   Genes: ECP02994389_RS22480

2. galactarate dehydratase (GALCTD), EC 4.2.1.42
   D-Galactarate => 5-Dehydro-4-deoxy-D-glucarate + H2O  (cytosol)
   Genes: ECP02994389_RS16675

3. 5-dehydro-4-deoxyglucarate aldolase (GLCRAL), EC 4.1.2.20
   5-Dehydro-4-deoxy-D-glucarate => 2-Hydroxy-3-oxopropanoate + Pyruvate  (cytosol)
   Genes: ECP02994389_RS16665

4. 2-dehydro-3-deoxyglucarate aldolase (EC 4.1.2.20) (2DH3DGLCA)
   2-Hydroxy-3-oxopropanoate + Pyruvate <=> 2-Dehydro-3-deoxy-D-glucarate  (cytosol)
   Genes: ECP02994389_RS16665

5. glucarate dehydratase (GLCRD), EC 4.2.1.40
   D-glucarate(2-) => 5-Dehydro-4-deoxy-D-glucarate + H2O  (cytosol)
   Genes: ECP02994389_RS14860

6. D-glucarate hydro-lyase (GLCRHL), EC 4.2.1.40
   D-glucarate(2-) => 2-Dehydro-3-deoxy-D-glucarate + H2O  (cytosol)
   Genes: ECP02994389_RS14860